AGORA2 Pseudomonas stutzeri 28a24: Biotin metabolism
Organism: Pseudomonas stutzeri 28a24
5 reactions and 7 genes.
Reactions are grouped by the subsystem they have in other AGORA2 strains.

reaction | equation | compartment | EC | gene rule | PMID
AOXSr: 8-amino-7-oxononanoate synthase | L-alanine + H+ + Pimeloyl-CoA <-> 8-Amino-7-oxononanoate + CO2 + CoA | cytoplasm | 2.3.1.47 | Pseudomonas_stutzeri_28a24__.RAST.CDS.3870 | -
AMAOTr: adenosylmethionine-8-amino-7-oxononanoate transaminase | 8-Amino-7-oxononanoate + S-Adenosyl-L-methionine <-> S-Adenosyl-4-methylthio-2-oxobutanoate + 7,8-Diaminononanoate | cytoplasm | 2.6.1.62 | Pseudomonas_stutzeri_28a24__.RAST.CDS.3980 | -
DBTS: dethiobiotin synthase | ATP + CO2 + 7,8-Diaminononanoate -> ADP + Dethiobiotin + 3 H+ + phosphate | cytoplasm | 6.3.3.3 | Pseudomonas_stutzeri_28a24__.RAST.CDS.3867 | -
BTS4: Biotin synthase | S-Adenosyl-L-methionine + Dethiobiotin + Sulfur -> Biotin + 5-Deoxyadenosine + H+ + L-methionine | cytoplasm | 2.8.1.6 | Pseudomonas_stutzeri_28a24__.RAST.CDS.3871 | -
BTNCLi: biotin-carboxyl-carrier-protein:carbon-dioxide ligase (ADP-forming) | Holocarboxylase (biotin covalent bound to Lys residue of apoC) + ATP + Bicarbonate -> ADP + Carboxybiotin-carboxyl-carrier protein + H+ + phosphate | cytoplasm | - | Pseudomonas_stutzeri_28a24__.RAST.CDS.641 and Pseudomonas_stutzeri_28a24__.RAST.CDS.3390 and unknown gene and Pseudomonas_stutzeri_28a24__.RAST.CDS.3389 | -